Oxidative Phosphorylation in an organism or community that the file does not name
Subsystem of SRR9220221.asm1 (Gibbons-Lab/2021_microbiome_course_data), a genome-scale metabolic model of an organism or community that the file does not name. It holds 60 reactions and 116 genes.
The model file names no subsystems; reactions are grouped by the subsystem or pathway that their identifiers have in BiGG, VMH, KEGG or MetaCyc, so a group may be only a fragment of its pathway.

- ADP [cytosol] + 4 H+ [periplasm] + Phosphate [cytosol] <-> ATP [cytosol] + H2O [cytosol] + 3 H+ [cytosol]. ATP synthase (four protons for one ATP) (periplasm) (EC 3.6.3.14), encoded by (k141_16_10 and k141_16_11 and k141_16_12 and k141_16_13 and k141_16_14 and k141_16_15 and k141_16_16 and k141_16_9) or (k141_16_10 and k141_16_11 and k141_16_12 and k141_16_13 and k141_16_14 and k141_16_15 and k141_16_16 and k141_16_8 and k141_16_9).
- ATP [cytosol] + Calcium [extracellular space] + H2O [cytosol] -> ADP [cytosol] + Calcium [cytosol] + H+ [cytosol] + Phosphate [cytosol]. Calcium transport via ABC system (EC 3.6.3.8), encoded by k141_199_9.
- 2 Ferrocytochrome c C42H53FeN8O6S2 + 0.5 O2 -> 2 Ferricytochrome c C42H52FeN8O6S2 + H2O in the cytosol. CYO1b, encoded by k141_100_13 and k141_100_14.
- 2 H+ [cytosol] + 0.5 O2 [cytosol] + Ubiquinol-8 [cytosol] -> H2O [cytosol] + 2 H+ [extracellular space] + Ubiquinone-8 [cytosol]. Cytochrome oxidase bd (ubiquinol-8: 2 protons), encoded by k141_230_142 or (k141_230_142 and k141_242_15) or (k141_100_12 and k141_100_13 and k141_100_14 and k141_100_15 and k141_100_16 and k141_208_149 and k141_230_142) or (k141_100_12 and k141_100_13 and k141_100_14 and k141_100_15 and k141_100_16 and k141_230_142 and k141_230_143).
- 2 H+ [cytosol] + 0.5 O2 [cytosol] + Ubiquinol-8 [cytosol] -> H2O [cytosol] + 2 H+ [periplasm] + Ubiquinone-8 [cytosol]. Cytochrome oxidase bd (ubiquinol-8: 2 protons) (periplasm), encoded by (k141_208_148 and k141_208_149) or (k141_230_142 and k141_230_143) or (k141_230_141 and k141_230_142 and k141_230_143).
- 4 H+ [cytosol] + 0.5 O2 [cytosol] + Ubiquinol-8 [cytosol] -> H2O [cytosol] + 4 H+ [periplasm] + Ubiquinone-8 [cytosol]. Cytochrome oxidase bo3 (ubiquinol-8: 4 protons) (periplasm), encoded by k141_100_12 and k141_100_13 and k141_100_14 and k141_100_15.
- 2 Ferrocytochrome c C42H53FeN8O6S2 [cytosol] + 2 H+ [cytosol] + 0.5 O2 [cytosol] -> 2 Ferricytochrome c C42H52FeN8O6S2 [cytosol] + H2O [cytosol] + 2 H+ [periplasm]. Cytochrome c oxidase aa3  2 protons1 electron    periplasm, encoded by k141_100_13 and k141_100_14.
- Formate [periplasm] + 2 H+ [cytosol] + Ubiquinone-8 [cytosol] -> CO2 [periplasm] + H+ [periplasm] + Ubiquinol-8 [cytosol]. Formate dehydrogenase (quinone-8) (periplasm), encoded by (k141_269_10 and k141_269_11) or (k141_180_4 and k141_180_5 and k141_180_6) or (k141_180_4 and k141_269_10 and k141_269_11) or (k141_269_10 and k141_269_11 and k141_269_9).
- Formate [periplasm] + 2 H+ [cytosol] + Ubiquinone-8 [cytosol] -> CO2 [cytosol] + H+ [periplasm] + Ubiquinol-8 [cytosol]. Formate dehydrogenase (quinone-8) (periplasm) (EC 1.2.2.1), encoded by (k141_180_4 and k141_180_5 and k141_180_6) or (k141_269_10 and k141_269_11 and k141_269_9).
- Glycerol 3-phosphate + Ubiquinone-8 -> Dihydroxyacetone phosphate + Ubiquinol-8 in the cytosol. Glycerol-3-phosphate dehydrogenase (ubiquinone-8), encoded by k141_145_83 or (k141_109_56 and k141_109_57) or (k141_109_55 and k141_109_56 and k141_109_57).
- D-Glucose [periplasm] + H2O [periplasm] + Ubiquinone-8 [cytosol] -> D-Gluconate [periplasm] + H+ [periplasm] + Ubiquinol-8 [cytosol]. Glucose dehydrogenase (ubiquinone-8 as acceptor) (periplasm), encoded by k141_220_13 or k141_230_40.
- Hydrogen [cytosol] + 2 H+ [cytosol] + Ubiquinone-8 [cytosol] -> 2 H+ [periplasm] + Ubiquinol-8 [cytosol]. Hydrogenase (ubiquinone-8: 2 protons) (periplasm), encoded by (k141_125_12 and k141_125_9) or (k141_208_154 and k141_208_155) or (k141_208_153 and k141_208_154 and k141_208_155) or (k141_125_10 and k141_125_11 and k141_125_12 and k141_125_9) or (k141_140_30 and k141_48_26 and k141_48_27 and k141_48_29 and k141_48_30 and k141_48_31) or (k141_48_26 and k141_48_27 and k141_48_28 and k141_48_29 and k141_48_30 and k141_48_31).
- D-Lactate + Ubiquinone-8 -> Pyruvate + Ubiquinol-8 in the cytosol. D-lactate dehydrogenase, encoded by k141_217_9 or k141_45_18.
- H2O + Pyruvate + Ubiquinone-8 -> Acetate + CO2 + Ubiquinol-8 in the cytosol. Pyruvate oxidase, encoded by k141_230_5.
- L-Lactate + Ubiquinone-8 -> Pyruvate + Ubiquinol-8 in the cytosol. L-Lactate dehydrogenase (ubiquinone) (EC 1.1.2.3), encoded by k141_158_58 or (k141_265_5 and k141_265_6 and k141_265_7).
- 4 H+ [cytosol] + NADH [cytosol] + Ubiquinone-8 [cytosol] -> 3 H+ [periplasm] + NAD+ [cytosol] + Ubiquinol-8 [cytosol]. NADH dehydrogenase (ubiquinone-8 & 3 protons) (periplasm) (EC 1.6.5.3), encoded by (k141_109_100 and k141_109_89 and k141_109_90 and k141_109_91 and k141_109_92 and k141_109_93 and k141_109_94 and k141_109_96 and k141_109_97 and k141_109_98 and k141_109_99) or (k141_109_100 and k141_109_88 and k141_109_89 and k141_109_90 and k141_109_91 and k141_109_92 and k141_109_93 and k141_109_94 and k141_109_95 and k141_109_96 and k141_109_97 and k141_109_98 and k141_109_99).
- H+ + NADH + Ubiquinone-8 -> NAD+ + Ubiquinol-8 in the cytosol. NADH dehydrogenase (ubiquinone-8 ), encoded by k141_109_88 or k141_16_34 or k141_208_131 or k141_208_36 or k141_273_65 or (k141_109_100 and k141_109_88 and k141_109_89 and k141_109_90 and k141_109_91 and k141_109_92 and k141_109_93 and k141_109_94 and k141_109_95 and k141_109_96 and k141_109_97 and k141_109_98 and k141_109_99 and k141_208_36) or (k141_109_100 and k141_109_88 and k141_109_89 and k141_109_90 and k141_109_91 and k141_109_92 and k141_109_93 and k141_109_94 and k141_109_95 and k141_109_96 and k141_109_97 and k141_109_98 and k141_109_99 and k141_6_69).
- H+ + NADPH + Ubiquinone-8 -> NADP+ + Ubiquinol-8 in the cytosol. NADPH Quinone Reductase (Ubiquinone-8), encoded by k141_156_54 or k141_76_22.
- NAD+ + NADPH -> NADH + NADP+ in the cytosol. NAD transhydrogenase (EC 1.6.1.1, 1.6.1.2, 1.6.1.3), encoded by k141_128_9 or k141_6_69 or (k141_128_10 and k141_128_9).
- 2 H+ [cytosol] + Nitrate [cytosol] + Ubiquinol-8 [cytosol] -> H2O [cytosol] + 2 H+ [extracellular space] + Nitrite [cytosol] + Ubiquinone-8 [cytosol]. Nitrate reductase (Ubiquinol-8), encoded by k141_41_11 or (k141_115_6 and k141_115_7 and k141_115_9).
- 5 H+ + 3 NADH + Nitrite -> 2 H2O + 3 NAD+ + Ammonium in the cytosol. Nitrite Reductase (NADH) (EC 1.7.1.15, 1.7.1.4), encoded by k141_145_28 or (k141_145_28 and k141_145_29).
- 2 H+ [cytosol] + Nitrate [cytosol] + Ubiquinol-8 [cytosol] -> H2O [cytosol] + 2 H+ [periplasm] + Nitrite [cytosol] + Ubiquinone-8 [cytosol]. Nitrate reductase (Ubiquinol-8) (periplasm), encoded by (k141_115_6 and k141_115_7 and k141_115_8 and k141_115_9) or (k141_41_10 and k141_41_11 and k141_41_8 and k141_41_9).
- ATP + Phosphate -> ADP + Diphosphate in the cytosol. Polyphosphate kinase, encoded by k141_140_44.
- ATP + Diphosphate -> ADP + Inorganic triphosphate in the cytosol. Polyphosphate kinase, encoded by k141_140_44.
- 2 O2 + Ubiquinol-8 -> 2 H+ + 2 Superoxide anion + Ubiquinone-8 in the cytosol. Quinol monooxygenase (Ubiquinol-8), encoded by k141_156_53.
- FADH2 + Ubiquinone-8 -> FAD + Ubiquinol-8 in the cytosol. Succinate dehyrdogenase, encoded by k141_103_3 or (k141_230_162 and k141_230_163 and k141_230_164 and k141_230_165).
- Ubiquinone-8 + Succinate -> Fumarate + Ubiquinol-8 in the cytosol. Succinate dehydrogenase (irreversible), encoded by (k141_230_162 and k141_230_163) or (k141_230_162 and k141_230_163 and k141_230_165) or (k141_230_162 and k141_230_163 and k141_230_164 and k141_230_165).
- Ubiquinol-8 [cytosol] + Tetrathionate [periplasm] -> 2 H+ [periplasm] + Ubiquinone-8 [cytosol] + 2 Thiosulfate [periplasm]. Tetrathionate Dehydrogenase ubiquinone 8  periplasm, encoded by k141_81_7.
- 2 H+ [periplasm] + Menaquinol 8 [cytosol] + Thiosulfate [periplasm] -> Hydrogen sulfide [periplasm] + 2 H+ [cytosol] + Menaquinone 8 [cytosol] + Sulfite [periplasm]. Thiosulfate Dehydrogenase menaquinone 8  periplasm, encoded by k141_217_25 and k141_217_26 and k141_242_8.
- Formate [periplasm] + 2 H+ [cytosol] + Menaquinone 8 [cytosol] -> CO2 [periplasm] + H+ [periplasm] + Menaquinol 8 [cytosol]. Formate Dehydrogenase (menaquinone-8) (periplasm), encoded by (k141_269_10 and k141_269_11) or (k141_180_4 and k141_180_5 and k141_180_6) or (k141_180_4 and k141_269_10 and k141_269_11) or (k141_269_10 and k141_269_11 and k141_269_9).
- 2 H+ [cytosol] + Menaquinol 8 [cytosol] + 0.5 O2 [cytosol] -> H2O [cytosol] + 2 H+ [periplasm] + Menaquinone 8 [cytosol]. Cytochrome oxidase bd (menaquinol-8: 2 protons) (periplasm), encoded by (k141_208_148 and k141_208_149) or (k141_230_142 and k141_230_143) or (k141_230_142 and k141_230_143 and k141_242_15 and k141_242_16).
- Formate [periplasm] + 2 H+ [cytosol] + Menaquinone 8 [cytosol] -> CO2 [cytosol] + H+ [periplasm] + Menaquinol 8 [cytosol]. Formate Dehydrogenase (menaquinone-8) (periplasm) (EC 1.2.2.1), encoded by (k141_180_4 and k141_180_5 and k141_180_6) or (k141_269_10 and k141_269_11 and k141_269_9).
- Dimethyl sulfoxide [periplasm] + Menaquinol 8 [cytosol] -> Dimethyl sulfide [periplasm] + H2O [periplasm] + Menaquinone 8 [cytosol]. Dimethyl sulfoxide reductase (Menaquinol 8) (periplasm), encoded by k141_237_59 or k141_242_7 or (k141_237_59 and k141_237_60) or (k141_242_7 and k141_242_8) or (k141_242_6 and k141_242_7 and k141_242_8) or (k141_128_22 and k141_128_24 and k141_128_25 and k141_242_7).
- Glycerol 3-phosphate + Menaquinone 8 -> Dihydroxyacetone phosphate + Menaquinol 8 in the cytosol. Glycerol-3-phosphate dehydrogenase (menaquinone-8), encoded by k141_145_83 or (k141_109_56 and k141_109_57) or (k141_109_55 and k141_109_56 and k141_109_57).
- 2 H+ [cytosol] + Menaquinol 8 [cytosol] + Nitrate [cytosol] -> H2O [cytosol] + 2 H+ [extracellular space] + Menaquinone 8 [cytosol] + Nitrite [cytosol]. Nitrate reductase (Menaquinol-8), encoded by k141_115_6 and k141_115_7 and k141_115_9 and k141_41_11.
- Hydrogen [cytosol] + 2 H+ [cytosol] + Menaquinone 8 [cytosol] -> 2 H+ [periplasm] + Menaquinol 8 [cytosol]. Hydrogenase (menaquinone8: 2 protons) (periplasm), encoded by (k141_125_12 and k141_125_9) or (k141_208_154 and k141_208_155) or (k141_208_153 and k141_208_154 and k141_208_155) or (k141_125_10 and k141_125_11 and k141_125_12 and k141_125_9).
- 2 H+ [cytosol] + Menaquinol 8 [cytosol] + Nitrate [cytosol] -> H2O [cytosol] + 2 H+ [periplasm] + Menaquinone 8 [cytosol] + Nitrite [cytosol]. Nitrate reductase (Menaquinol-8) (periplasm), encoded by (k141_41_10 and k141_41_11) or (k141_41_10 and k141_41_11 and k141_41_8) or (k141_115_6 and k141_115_7 and k141_115_8 and k141_115_9) or (k141_41_10 and k141_41_11 and k141_41_8 and k141_41_9).
- L-Lactate + Menaquinone 8 -> Menaquinol 8 + Pyruvate in the cytosol. L-Lactate dehydrogenase (menaquinone) (EC 1.1.2.3), encoded by k141_158_58 or (k141_265_5 and k141_265_6 and k141_265_7).
- Menaquinol 8 + 2 O2 -> 2 H+ + Menaquinone 8 + 2 Superoxide anion in the cytosol. Quinol monooxygenase (menaquinol 8), encoded by k141_156_53.
- H+ + Menaquinone 8 + NADH -> Menaquinol 8 + NAD+ in the cytosol. NADH dehydrogenase (menaquinone-8 & 0 protons), encoded by k141_16_34 or k141_208_131 or k141_208_36 or k141_273_65 or (k141_109_88 and k141_109_89 and k141_109_90 and k141_109_91 and k141_109_92 and k141_109_95 and k141_109_96 and k141_109_98 and k141_109_99 and k141_48_26) or (k141_109_100 and k141_109_88 and k141_109_89 and k141_109_90 and k141_109_91 and k141_109_92 and k141_109_93 and k141_109_94 and k141_109_95 and k141_109_96 and k141_109_97 and k141_109_98 and k141_109_99 and k141_208_36) or (k141_109_100 and k141_109_88 and k141_109_89 and k141_109_90 and k141_109_91 and k141_109_92 and k141_109_93 and k141_109_94 and k141_109_95 and k141_109_96 and k141_109_97 and k141_109_98 and k141_109_99 and k141_6_69).
- Menaquinol 8 [cytosol] + Tetrathionate [periplasm] -> 2 H+ [periplasm] + Menaquinone 8 [cytosol] + 2 Thiosulfate [periplasm]. Tetrathionate Dehydrogenase menaquinone 8  periplasm, encoded by k141_81_7.
- 4 H+ [cytosol] + Menaquinone 8 [cytosol] + NADH [cytosol] -> 3 H+ [periplasm] + Menaquinol 8 [cytosol] + NAD+ [cytosol]. NADH dehydrogenase (menaquinone-8 & 3 protons) (periplasm) (EC 1.6.5.3), encoded by (k141_109_100 and k141_109_89 and k141_109_90 and k141_109_91 and k141_109_92 and k141_109_93 and k141_109_94 and k141_109_96 and k141_109_97 and k141_109_98 and k141_109_99) or (k141_109_100 and k141_109_88 and k141_109_89 and k141_109_90 and k141_109_91 and k141_109_92 and k141_109_93 and k141_109_94 and k141_109_95 and k141_109_96 and k141_109_97 and k141_109_98 and k141_109_99).
- H+ [periplasm] + Menaquinol 8 [cytosol] + Trimethylamine N-oxide [periplasm] -> H2O [periplasm] + Menaquinone 8 [cytosol] + Trimethylamine [periplasm]. Trimethylamine N-oxide reductase (menaquinol 8) (periplasm), encoded by k141_237_59 or (k141_208_138 and k141_208_139) or (k141_237_59 and k141_237_60).
- H+ + Menaquinone 8 + NADPH -> Menaquinol 8 + NADP+ in the cytosol. NADPH Quinone Reductase (Menaquinone-8), encoded by k141_156_54 or k141_208_131 or (k141_109_95 and k141_140_9).
- 2-Demethylmenaquinol 8 [cytosol] + 2 H+ [periplasm] + Thiosulfate [periplasm] -> 2-Demethylmenaquinone 8 [cytosol] + Hydrogen sulfide [periplasm] + 2 H+ [cytosol] + Sulfite [periplasm]. Thiosulfate Dehydrogenase Demethylmenaquinol 8  periplasm, encoded by k141_217_25 and k141_217_26 and k141_242_8.
- 2-Demethylmenaquinone 8 + Glycerol 3-phosphate -> 2-Demethylmenaquinol 8 + Dihydroxyacetone phosphate in the cytosol. Glycerol-3-phosphate dehydrogenase (demethylmenaquinone-8) (EC 1.1.99.5), encoded by (k141_109_56 and k141_109_57) or (k141_109_55 and k141_109_56 and k141_109_57).
- 2-Demethylmenaquinol 8 [cytosol] + Dimethyl sulfoxide [periplasm] -> 2-Demethylmenaquinone 8 [cytosol] + Dimethyl sulfide [periplasm] + H2O [periplasm]. Dimethyl sulfoxide reductase (Demethylmenaquinol 8) (periplasm), encoded by k141_237_59 or k141_242_7 or (k141_237_59 and k141_237_60) or (k141_242_7 and k141_242_8) or (k141_242_6 and k141_242_7 and k141_242_8).
- 2-Demethylmenaquinone 8 [cytosol] + Hydrogen [cytosol] + 2 H+ [cytosol] -> 2-Demethylmenaquinol 8 [cytosol] + 2 H+ [periplasm]. Hydrogenase (Demethylmenaquinone-8: 2 protons) (periplasm) (EC 1.18.99.1), encoded by (k141_125_12 and k141_125_9) or (k141_208_154 and k141_208_155) or (k141_208_153 and k141_208_154 and k141_208_155) or (k141_125_10 and k141_125_11 and k141_125_12 and k141_125_9).
- 2-Demethylmenaquinol 8 [cytosol] + Tetrathionate [periplasm] -> 2-Demethylmenaquinone 8 [cytosol] + 2 H+ [periplasm] + 2 Thiosulfate [periplasm]. Tetrathionate Dehydrogenase Demethylmenaquinol 8 periplasm, encoded by k141_81_7.
- 2-Demethylmenaquinone 8 [cytosol] + 4 H+ [cytosol] + NADH [cytosol] -> 2-Demethylmenaquinol 8 [cytosol] + 3 H+ [periplasm] + NAD+ [cytosol]. NADH dehydrogenase (demethylmenaquinone-8 & 3 protons) (periplasm) (EC 1.6.5.3), encoded by (k141_109_100 and k141_109_89 and k141_109_90 and k141_109_91 and k141_109_92 and k141_109_93 and k141_109_94 and k141_109_96 and k141_109_97 and k141_109_98 and k141_109_99) or (k141_109_100 and k141_109_88 and k141_109_89 and k141_109_90 and k141_109_91 and k141_109_92 and k141_109_93 and k141_109_94 and k141_109_95 and k141_109_96 and k141_109_97 and k141_109_98 and k141_109_99).
- 2-Demethylmenaquinol 8 [cytosol] + H+ [periplasm] + Trimethylamine N-oxide [periplasm] -> 2-Demethylmenaquinone 8 [cytosol] + H2O [periplasm] + Trimethylamine [periplasm]. Trimethylamine N-oxide reductase (demethylmenaquinol 8) (periplasm), encoded by k141_237_59 or (k141_208_138 and k141_208_139) or (k141_237_59 and k141_237_60).
- 2-Demethylmenaquinone 8 + H+ + NADH -> 2-Demethylmenaquinol 8 + NAD+ in the cytosol. NADH dehydrogenase (demethylmenaquinone-8 & 0 protons), encoded by k141_16_34 or k141_208_131 or k141_208_36 or k141_273_65 or (k141_109_88 and k141_109_89 and k141_109_90 and k141_109_91 and k141_109_92 and k141_109_95 and k141_109_96 and k141_109_98 and k141_109_99 and k141_48_26) or (k141_109_100 and k141_109_88 and k141_109_89 and k141_109_90 and k141_109_91 and k141_109_92 and k141_109_93 and k141_109_94 and k141_109_95 and k141_109_96 and k141_109_97 and k141_109_98 and k141_109_99 and k141_208_36) or (k141_109_100 and k141_109_88 and k141_109_89 and k141_109_90 and k141_109_91 and k141_109_92 and k141_109_93 and k141_109_94 and k141_109_95 and k141_109_96 and k141_109_97 and k141_109_98 and k141_109_99 and k141_6_69).
- 2-Demethylmenaquinone 8 + H+ + NADPH -> 2-Demethylmenaquinol 8 + NADP+ in the cytosol. NADPH Quinone Reductase (2-Demethylmenaquinone-8), encoded by k141_156_54.
- 2 H+ [periplasm] + Ubiquinol-8 [cytosol] + Thiosulfate [periplasm] -> Hydrogen sulfide [periplasm] + 2 H+ [cytosol] + Ubiquinone-8 [cytosol] + Sulfite [periplasm]. Thiosulfate Dehydrogenase ubiquinone 8  periplasm, encoded by k141_217_25 and k141_217_26 and k141_242_8.
- 2 H+ [extracellular space] + NADH [cytosol] + NADP+ [cytosol] -> 2 H+ [cytosol] + NAD+ [cytosol] + NADPH [cytosol]. NAD(P) transhydrogenase (EC 1.6.1.1), encoded by k141_6_69.
- 2 H+ [periplasm] + NADH [cytosol] + NADP+ [cytosol] -> 2 H+ [cytosol] + NAD+ [cytosol] + NADPH [cytosol]. NAD(P) transhydrogenase (periplasm) (EC 1.6.1.1), encoded by k141_6_69 or (k141_128_10 and k141_128_9).
- H+ + NADPH + Oxidized thioredoxin -> NADP+ + Reduced thioredoxin in the cytosol. Thioredoxin reductase (NADPH) (EC 1.6.4.5, 1.8.1.9), encoded by k141_145_175 or k141_174_21 or k141_219_16 or k141_240_63 or k141_242_14 or k141_65_16 or (k141_145_175 and k141_65_16) or (k141_240_63 and k141_242_14) or (k141_242_14 and k141_65_16).
- Ubiquinol-8 [cytosol] + Trithionate [extracellular space] -> 4 H+ [cytosol] + Ubiquinone-8 [cytosol] + Sulfite [extracellular space] + Thiosulfate [extracellular space]. Trithionate Reductase, encoded by k141_81_7.
- L-Carnitine + Crotonobetainyl-CoA <-> L-Carnitinyl-CoA + Crotonobetaine in the cytosol. Crotonobetainyl-CoA: carnitine CoA transferase (EC 2.8.3.21), encoded by k141_273_73.
- L-Carnitinyl-CoA <-> Crotonobetainyl-CoA + H2O in the cytosol. Carnityl-CoA dehydratse (EC 4.2.1.149), encoded by k141_273_75.